seed.pwy174 in an organism or community that the file does not name
Subsystem of Bacteria_sp_5 (MetabioinfomicsLab/Sanguineti_2025_code), a genome-scale metabolic model of an organism or community that the file does not name. It holds 3 reactions and 2 genes.

reaction | equation | compartment | EC | gene rule | PMID
(R)-Malate:NAD+ oxidoreductase (decarboxylating) | NAD + D-Malate -> CO2 + Pyruvate + NADH | cytosol | 1.1.1.83 | mca_mca_bin_89263_contig_47226_963_1 | -
UTP:alpha-D-glucose-1-phosphate uridylyltransferase | UTP + Glucose-1-phosphate <-> PPi + UDP-glucose | cytosol | 2.7.7.9 | mca_mca_bin_89263_contig_29562_713_9 | -
(R,R)-tartrate carboxy-lyase (D-glycerate-forming) | H+ + Tartrate -> CO2 + Glycerate | cytosol | 4.1.1.73 | mca_mca_bin_89263_contig_47226_963_1 | -